One subsystem of AGORA2 Klebsiella pneumoniae UHKPC01, a genome-scale metabolic model of Klebsiella pneumoniae UHKPC01, version 2.01: 6 reactions and 11 genes.
Reactions are grouped by the subsystem they have in other AGORA2 strains.

1. Dimethylallyltranstransferase, EC 2.5.1.1
   Dimethylallyl diphosphate + Isopentenyl diphosphate → Geranyl diphosphate + Diphosphate  (cytoplasm)
   Genes: unknown genes and (WP_004144656.1 or HK56_RS25225) and (HK56_RS03115 or WP_002918380.1)

2. Geranyltranstransferase, EC 2.5.1.10
   Geranyl diphosphate + Isopentenyl diphosphate → Farnesyl diphosphate + Diphosphate  (cytoplasm)
   Genes: unknown genes and (WP_004144656.1 or HK56_RS25225) and (WP_002918380.1 or HK56_RS03115)) or WP_004144656.1 or HK56_RS25225

3. Farnesyltranstransferase, EC 2.5.1.29
   Farnesyl diphosphate + Isopentenyl diphosphate → 2-trans,6-trans,10-trans-geranylgeranyl diphosphate(3-) + Diphosphate  (cytoplasm)
   Genes: WP_002918380.1 or HK56_RS03115

4. Farnesyltranstransferase (Trans, Trans, Cis-Geranylgeranyl Diphosphate-Generating), EC 2.5.1.-
   Farnesyl diphosphate + Isopentenyl diphosphate → Diphosphate + trans,trans,cis-Geranylgeranyl diphosphate  (cytoplasm)
   Genes: HK56_RS20550

5. Squalene epoxidase (nad[c])
   proton + Nicotinamide adenine dinucleotide - reduced + O2 + squalene → (S)-2,3-epoxysqualene + Water + Nicotinamide adenine dinucleotide  (cytoplasm)
   Genes: WP_002882894.1 or WP_002907759.1 or WP_004151785.1 or WP_002907771.1

6. (S)-2,3-epoxysqualene synthase, EC 5.4.99.7
   lanosterol → (S)-2,3-epoxysqualene  (cytoplasm)
   Genes: WP_004151233.1 or HK56_RS05300

Genes: WP_004144656.1, HK56_RS25225, HK56_RS03115, WP_002918380.1, HK56_RS20550, WP_002882894.1, WP_002907759.1, WP_004151785.1, WP_002907771.1, WP_004151233.1, HK56_RS05300

Subsystem: Cholesterol metabolism